Biosynthesis of secondary metabolites - Acidiferrobacter sp. SPIII_3 (part 1 of 2)
KEGG pathway acii01110
Organism: Acidiferrobacter sp. SPIII_3 (Prokaryotes > Bacteria > other Gammaproteobacteria > Acidiferrobacter)
Derived from the reference map by orthology, which does not show that the pathway is active here.
Class: Pathway map

[Valine/isoleucine biosynthesis, pyruvate => valine / 2-oxobutanoate => isoleucine (module M00019, complete in this genome)]
1) Pyruvate <=> (S)-2-Acetolactate. (S)-2-Acetolactate + CO2 <=> 2 Pyruvate (R00226, EC 2.2.1.6). Catalysed by acetolactate synthase I/II/III large subunit: ilvB (C4901_12415), ilvB (C4901_12725), C4901_16855; acetolactate synthase I/III small subunit: C4901_03580, C4901_12720.
2) (S)-2-Acetolactate <=> 3-Hydroxy-3-methyl-2-oxobutanoic acid (R05071, EC 1.1.1.86). Catalysed by ketol-acid reductoisomerase: C4901_12715.
3) 3-Hydroxy-3-methyl-2-oxobutanoic acid <=> (R)-2,3-Dihydroxy-3-methylbutanoate. (R)-2,3-Dihydroxy-3-methylbutanoate + NADP+ <=> 3-Hydroxy-3-methyl-2-oxobutanoic acid + NADPH + H+ (R04440, EC 1.1.1.86). Catalysed by ketol-acid reductoisomerase: C4901_12715.
* Alternative to steps 2-3: (S)-2-Acetolactate => (R)-2,3-Dihydroxy-3-methylbutanoate. (R)-2,3-Dihydroxy-3-methylbutanoate + NADP+ <=> (S)-2-Acetolactate + NADPH + H+ (R04439, EC 1.1.1.86). Catalysed by ketol-acid reductoisomerase: C4901_12715.
4) (R)-2,3-Dihydroxy-3-methylbutanoate <=> 3-Methyl-2-oxobutanoic acid. (R)-2,3-Dihydroxy-3-methylbutanoate <=> 3-Methyl-2-oxobutanoic acid + H2O (R04441, EC 4.2.1.9). Catalysed by dihydroxy-acid dehydratase: ilvD (C4901_08210), ilvD (C4901_14955).
5) 3-Methyl-2-oxobutanoic acid <=> L-Valine. L-Valine + 2-Oxoglutarate <=> 3-Methyl-2-oxobutanoic acid + L-Glutamate (R01214, EC 2.6.1.42). Catalysed by branched-chain amino acid aminotransferase: C4901_00405.
6) New starting compound: 2-Oxobutanoate <=> (S)-2-Aceto-2-hydroxybutanoate. Pyruvate + 2-Oxobutanoate <=> (S)-2-Aceto-2-hydroxybutanoate + CO2 (R08648, EC 2.2.1.6). Catalysed by acetolactate synthase I/II/III large subunit: ilvB, C4901_16855; acetolactate synthase I/III small subunit: C4901_03580, C4901_12720.
7) (S)-2-Aceto-2-hydroxybutanoate <=> (R)-3-Hydroxy-3-methyl-2-oxopentanoate (R05069, EC 1.1.1.86). Catalysed by ketol-acid reductoisomerase: C4901_12715.
8) (R)-3-Hydroxy-3-methyl-2-oxopentanoate <=> (R)-2,3-Dihydroxy-3-methylpentanoate. (R)-2,3-Dihydroxy-3-methylpentanoate + NADP+ <=> (R)-3-Hydroxy-3-methyl-2-oxopentanoate + NADPH + H+ (R05068, EC 1.1.1.86). Catalysed by ketol-acid reductoisomerase: C4901_12715.
9) (R)-2,3-Dihydroxy-3-methylpentanoate <=> (S)-3-Methyl-2-oxopentanoic acid. (R)-2,3-Dihydroxy-3-methylpentanoate <=> (S)-3-Methyl-2-oxopentanoic acid + H2O (R05070, EC 4.2.1.9). Catalysed by dihydroxy-acid dehydratase: ilvD.
10) (S)-3-Methyl-2-oxopentanoic acid <=> L-Isoleucine. L-Isoleucine + 2-Oxoglutarate <=> (S)-3-Methyl-2-oxopentanoic acid + L-Glutamate (R02199, EC 2.6.1.42). Catalysed by branched-chain amino acid aminotransferase: C4901_00405.

[Histidine biosynthesis, PRPP => histidine (module M00026, complete in this genome)]
1) 5-Phospho-alpha-D-ribose 1-diphosphate <=> 1-(5-Phospho-D-ribosyl)-ATP. 1-(5-Phospho-D-ribosyl)-ATP + Diphosphate <=> ATP + 5-Phospho-alpha-D-ribose 1-diphosphate (R01071, EC 2.4.2.17). Catalysed by ATP phosphoribosyltransferase: C4901_03135; ATP phosphoribosyltransferase regulatory subunit: C4901_08675.
2) 1-(5-Phospho-D-ribosyl)-ATP <=> Phosphoribosyl-AMP. 1-(5-Phospho-D-ribosyl)-ATP + H2O <=> Phosphoribosyl-AMP + Diphosphate (R04035, EC 3.6.1.31). Catalysed by phosphoribosyl-ATP pyrophosphohydrolase: C4901_03175.
3) Phosphoribosyl-AMP <=> 5-(5-Phospho-D-ribosylaminoformimino)-1-(5-phosphoribosyl)-imidazole-4-carboxamide. Phosphoribosyl-AMP + H2O <=> 5-(5-Phospho-D-ribosylaminoformimino)-1-(5-phosphoribosyl)-imidazole-4-carboxamide (R04037, EC 3.5.4.19). Catalysed by phosphoribosyl-AMP cyclohydrolase: C4901_03170.
4) 5-(5-Phospho-D-ribosylaminoformimino)-1-(5-phosphoribosyl)-imidazole-4-carboxamide <=> N-(5'-Phospho-D-1'-ribulosylformimino)-5-amino-1-(5''-phospho-D-ribosyl)-4-imidazolecarboxamide (R04640, EC 5.3.1.16). Catalysed by phosphoribosylformimino-5-aminoimidazole carboxamide ribotide isomerase: C4901_03160.
5) N-(5'-Phospho-D-1'-ribulosylformimino)-5-amino-1-(5''-phospho-D-ribosyl)-4-imidazolecarboxamide <=> D-erythro-1-(Imidazol-4-yl)glycerol 3-phosphate. N-(5'-Phospho-D-1'-ribulosylformimino)-5-amino-1-(5''-phospho-D-ribosyl)-4-imidazolecarboxamide + L-Glutamine <=> D-erythro-1-(Imidazol-4-yl)glycerol 3-phosphate + 1-(5'-Phosphoribosyl)-5-amino-4-imidazolecarboxamide + L-Glutamate (R04558, EC 4.3.2.10). Catalysed by imidazole glycerol-phosphate synthase subunit HisF: C4901_03165; imidazole glycerol-phosphate synthase subunit HisH: C4901_03155.
6) D-erythro-1-(Imidazol-4-yl)glycerol 3-phosphate <=> 3-(Imidazol-4-yl)-2-oxopropyl phosphate. D-erythro-1-(Imidazol-4-yl)glycerol 3-phosphate <=> 3-(Imidazol-4-yl)-2-oxopropyl phosphate + H2O (R03457, EC 4.2.1.19). Catalysed by imidazoleglycerol-phosphate dehydratase: C4901_03150.
7) 3-(Imidazol-4-yl)-2-oxopropyl phosphate <=> L-Histidinol phosphate. L-Histidinol phosphate + 2-Oxoglutarate <=> 3-(Imidazol-4-yl)-2-oxopropyl phosphate + L-Glutamate (R03243, EC 2.6.1.9). Catalysed by histidinol-phosphate aminotransferase: C4901_03145, C4901_12075.
8) L-Histidinol phosphate <=> L-Histidinol. L-Histidinol phosphate + H2O <=> L-Histidinol + Orthophosphate (R03013, EC 3.1.3.15). Catalysed by histidinol-phosphatase: C4901_04115; histidinol-phosphatase: C4901_07875.
9) L-Histidinol <=> L-Histidinal. L-Histidinol + NAD+ <=> L-Histidinal + NADH + H+ (R03012, EC 1.1.1.23). Catalysed by histidinol dehydrogenase: hisD (C4901_03140).
10) L-Histidinal <=> L-Histidine. L-Histidinal + H2O + NAD+ <=> L-Histidine + NADH + H+ (R01163, EC 1.1.1.23). Catalysed by histidinol dehydrogenase: hisD.

[Heme biosynthesis, plants and bacteria, glutamate => heme (module M00121, complete in this genome)]
1) L-Glutamate <=> L-Glutamyl-tRNA(Glu). tRNA(Glu) + L-Glutamate + ATP <=> L-Glutamyl-tRNA(Glu) + Diphosphate + AMP (R05578, EC 6.1.1.17). Catalysed by glutamyl-tRNA synthetase: C4901_07650.
2) L-Glutamyl-tRNA(Glu) <=> (S)-4-Amino-5-oxopentanoate. L-Glutamyl-tRNA(Glu) + NADPH + H+ <=> (S)-4-Amino-5-oxopentanoate + tRNA(Glu) + NADP+ (R04109, EC 1.2.1.70). Catalysed by glutamyl-tRNA reductase: C4901_02390.
3) (S)-4-Amino-5-oxopentanoate <=> 5-Aminolevulinate. 5-Aminolevulinate <=> (S)-4-Amino-5-oxopentanoate (R02272, EC 5.4.3.8). Catalysed by glutamate-1-semialdehyde 2,1-aminomutase: hemL (C4901_00680).
4) 5-Aminolevulinate <=> Porphobilinogen. 2 5-Aminolevulinate <=> Porphobilinogen + 2 H2O (R00036, EC 4.2.1.24). Catalysed by porphobilinogen synthase: C4901_01020.
5) Porphobilinogen <=> Hydroxymethylbilane. 4 Porphobilinogen + H2O <=> Hydroxymethylbilane + 4 Ammonia (R00084, EC 2.5.1.61). Catalysed by hydroxymethylbilane synthase: C4901_02170.
6) Hydroxymethylbilane <=> Uroporphyrinogen III. Hydroxymethylbilane <=> Uroporphyrinogen III + H2O (R03165, EC 4.2.1.75). Catalysed by uroporphyrinogen-III synthase: C4901_02165.
7) Uroporphyrinogen III <=> Coproporphyrinogen III. Uroporphyrinogen III <=> Coproporphyrinogen III + 4 CO2 (R03197, EC 4.1.1.37). Catalysed by uroporphyrinogen decarboxylase: C4901_16270.
8) Coproporphyrinogen III <=> Protoporphyrinogen IX. Coproporphyrinogen III + Oxygen <=> Protoporphyrinogen IX + 2 CO2 + 2 H2O (R03220, EC 1.3.3.3). Catalysed by coproporphyrinogen III oxidase: C4901_00495. Alternatively: Coproporphyrinogen III + 2 S-Adenosyl-L-methionine <=> Protoporphyrinogen IX + 2 CO2 + 2 L-Methionine + 2 5'-Deoxyadenosine (R06895, EC 1.3.98.3). Catalysed by oxygen-independent coproporphyrinogen III oxidase: hemN (C4901_01335).
9) Protoporphyrinogen IX => Protoporphyrin. Protoporphyrinogen IX + 3 Acceptor <=> Protoporphyrin + 3 Reduced acceptor (R12605, EC 1.3.99.-). Catalysed by protoporphyrinogen IX oxidase: C4901_16115.
10) Protoporphyrin <=> Heme. Protoporphyrin + Fe2+ <=> Heme + 2 H+ (R00310, EC 4.98.1.1). Catalysed by protoporphyrin/coproporphyrin ferrochelatase: hemH (C4901_00665).

[Siroheme biosynthesis, glutamyl-tRNA => siroheme (module M00846, complete in this genome)]
1) L-Glutamyl-tRNA(Glu) <=> (S)-4-Amino-5-oxopentanoate. Reaction R04109 (C4901_02390), as in step 2 of module M00121.
2) (S)-4-Amino-5-oxopentanoate <=> 5-Aminolevulinate. Reaction R02272 (hemL), as in step 3 of module M00121.
3) 5-Aminolevulinate <=> Porphobilinogen. Reaction R00036 (C4901_01020), as in step 4 of module M00121.
4) Porphobilinogen <=> Hydroxymethylbilane. Reaction R00084 (C4901_02170), as in step 5 of module M00121.
5) Hydroxymethylbilane <=> Uroporphyrinogen III. Reaction R03165 (C4901_02165), as in step 6 of module M00121.
6) Uroporphyrinogen III <=> Precorrin 2. 2 S-Adenosyl-L-methionine + Uroporphyrinogen III <=> 2 S-Adenosyl-L-homocysteine + Precorrin 2 (R03194, EC 2.1.1.107). Catalysed by uroporphyrin-III C-methyltransferase / precorrin-2 dehydrogenase / sirohydrochlorin ferrochelatase: cobA (C4901_06900); uroporphyrin-III C-methyltransferase: cobA (C4901_05870); uroporphyrin-III C-methyltransferase: C4901_02160.
7) Precorrin 2 <=> Sirohydrochlorin. Precorrin 2 + NAD+ <=> Sirohydrochlorin + NADH + H+ (R03947, EC 1.3.1.76). Catalysed by uroporphyrin-III C-methyltransferase / precorrin-2 dehydrogenase / sirohydrochlorin ferrochelatase: cobA.
8) Sirohydrochlorin <=> Siroheme. Siroheme + 2 H+ <=> Fe2+ + Sirohydrochlorin (R02864, EC 4.99.1.4). Catalysed by uroporphyrin-III C-methyltransferase / precorrin-2 dehydrogenase / sirohydrochlorin ferrochelatase: cobA.

[Shikimate pathway, phosphoenolpyruvate + erythrose-4P => chorismate (module M00022, complete in this genome)]
1) Phosphoenolpyruvate + D-Erythrose 4-phosphate <=> 2-Dehydro-3-deoxy-D-arabino-heptonate 7-phosphate. Phosphoenolpyruvate + D-Erythrose 4-phosphate + H2O <=> 2-Dehydro-3-deoxy-D-arabino-heptonate 7-phosphate + Orthophosphate (R01826, EC 2.5.1.54). Catalysed by 3-deoxy-7-phosphoheptulonate synthase: C4901_08105.
2) 2-Dehydro-3-deoxy-D-arabino-heptonate 7-phosphate <=> 3-Dehydroquinate. 2-Dehydro-3-deoxy-D-arabino-heptonate 7-phosphate <=> 3-Dehydroquinate + Orthophosphate (R03083, EC 4.2.3.4). Catalysed by 3-dehydroquinate synthase: C4901_16285.
3) 3-Dehydroquinate <=> 3-Dehydroshikimate. 3-Dehydroquinate <=> 3-Dehydroshikimate + H2O (R03084, EC 4.2.1.10). Catalysed by 3-dehydroquinate dehydratase II: aroQ (C4901_00540).
4) 3-Dehydroshikimate <=> Shikimate. Shikimate + NADP+ <=> 3-Dehydroshikimate + NADPH + H+ (R02413, EC 1.1.1.25). Catalysed by shikimate dehydrogenase: C4901_16010.
5) Shikimate <=> Shikimate 3-phosphate. ATP + Shikimate <=> ADP + Shikimate 3-phosphate (R02412, EC 2.7.1.71). Catalysed by shikimate kinase: C4901_16290.
6) Shikimate 3-phosphate <=> 5-O-(1-Carboxyvinyl)-3-phosphoshikimate. Phosphoenolpyruvate + Shikimate 3-phosphate <=> Orthophosphate + 5-O-(1-Carboxyvinyl)-3-phosphoshikimate (R03460, EC 2.5.1.19). Catalysed by 3-phosphoshikimate 1-carboxyvinyltransferase: aroA (C4901_12065).
7) 5-O-(1-Carboxyvinyl)-3-phosphoshikimate <=> Chorismate. 5-O-(1-Carboxyvinyl)-3-phosphoshikimate <=> Chorismate + Orthophosphate (R01714, EC 4.2.3.5). Catalysed by chorismate synthase: C4901_08425.

[Tryptophan biosynthesis, chorismate => tryptophan (module M00023, complete in this genome)]
1) Chorismate <=> Anthranilate. Chorismate + Ammonia <=> Anthranilate + Pyruvate + H2O (R00985, EC 4.1.3.27). Catalysed by anthranilate synthase component I: C4901_14395; anthranilate synthase component II: C4901_14390. Alternatively: Chorismate + L-Glutamine <=> Anthranilate + Pyruvate + L-Glutamate (R00986, EC 4.1.3.27). Catalysed by anthranilate synthase component I: C4901_14395; anthranilate synthase component II: C4901_14390.
2) Anthranilate <=> N-(5-Phospho-D-ribosyl)anthranilate. N-(5-Phospho-D-ribosyl)anthranilate + Diphosphate <=> Anthranilate + 5-Phospho-alpha-D-ribose 1-diphosphate (R01073, EC 2.4.2.18). Catalysed by anthranilate phosphoribosyltransferase: trpD (C4901_14385).
3) N-(5-Phospho-D-ribosyl)anthranilate <=> 1-(2-Carboxyphenylamino)-1-deoxy-D-ribulose 5-phosphate (R03509, EC 5.3.1.24). Catalysed by phosphoribosylanthranilate isomerase: C4901_12815.
4) 1-(2-Carboxyphenylamino)-1-deoxy-D-ribulose 5-phosphate <=> Indoleglycerol phosphate. 1-(2-Carboxyphenylamino)-1-deoxy-D-ribulose 5-phosphate <=> Indoleglycerol phosphate + CO2 + H2O (R03508, EC 4.1.1.48). Catalysed by indole-3-glycerol phosphate synthase: C4901_14380.
5) Indoleglycerol phosphate <=> L-Tryptophan. L-Serine + Indoleglycerol phosphate <=> L-Tryptophan + D-Glyceraldehyde 3-phosphate + H2O (R02722, EC 4.2.1.20). Catalysed by tryptophan synthase alpha chain: C4901_12805; tryptophan synthase beta chain: trpB (C4901_12810).

[Threonine biosynthesis, aspartate => homoserine => threonine (module M00018, complete in this genome)]
1) L-Aspartate <=> 4-Phospho-L-aspartate. ATP + L-Aspartate <=> ADP + 4-Phospho-L-aspartate (R00480, EC 2.7.2.4). Catalysed by aspartate kinase: C4901_11280.
2) 4-Phospho-L-aspartate <=> L-Aspartate 4-semialdehyde. L-Aspartate 4-semialdehyde + Orthophosphate + NADP+ <=> 4-Phospho-L-aspartate + NADPH + H+ (R02291, EC 1.2.1.11). Catalysed by aspartate-semialdehyde dehydrogenase: C4901_08455.
3) L-Aspartate 4-semialdehyde <=> L-Homoserine. L-Homoserine + NAD+ <=> L-Aspartate 4-semialdehyde + NADH + H+ (R01773, EC 1.1.1.3). Catalysed by homoserine dehydrogenase: C4901_09460. Alternatively: L-Homoserine + NADP+ <=> L-Aspartate 4-semialdehyde + NADPH + H+ (R01775, EC 1.1.1.3). Catalysed by homoserine dehydrogenase: C4901_09460.
4) L-Homoserine <=> O-Phospho-L-homoserine. ATP + L-Homoserine <=> ADP + O-Phospho-L-homoserine (R01771, EC 2.7.1.39). Catalysed by homoserine kinase type II: C4901_16915.
5) O-Phospho-L-homoserine <=> L-Threonine. O-Phospho-L-homoserine + H2O <=> L-Threonine + Orthophosphate (R01466, EC 4.2.3.1). Catalysed by threonine synthase: C4901_09455.

[Trehalose biosynthesis, D-glucose-1P => trehalose (module M00565, complete in this genome)]
1) D-Glucose 1-phosphate <=> ADP-glucose. ATP + D-Glucose 1-phosphate <=> Diphosphate + ADP-glucose (R00948, EC 2.7.7.27). Catalysed by glucose-1-phosphate adenylyltransferase: glgC (C4901_05930).
2) ADP-glucose <=> Amylose. ADP-glucose + Amylose <=> ADP + Amylose (R02421, EC 2.4.1.21). Catalysed by starch synthase: C4901_05900.
3) Amylose <=> Starch (R02110, EC 2.4.1.18). Catalysed by 1,4-alpha-glucan branching enzyme: C4901_05980, C4901_06035.
4) Starch <=> Maltodextrin. Starch + n H2O <=> (n+1) Maltodextrin (R11261, EC 3.2.1.68). Catalysed by isoamylase: glgX (C4901_06055).
5) Maltodextrin <=> 1-alpha-D-[(1->4)-alpha-D-Glucosyl](n-1)-alpha-D-glucopyranoside (R01824, EC 5.4.99.15). Catalysed by (1->4)-alpha-D-glucan 1-alpha-D-glucosylmutase: treY (C4901_06065).
6) 1-alpha-D-[(1->4)-alpha-D-Glucosyl](n-1)-alpha-D-glucopyranoside <=> alpha,alpha-Trehalose. 1-alpha-D-[(1->4)-alpha-D-Glucosyl](n-1)-alpha-D-glucopyranoside + H2O <=> alpha,alpha-Trehalose + Maltodextrin (R11256, EC 3.2.1.141). Catalysed by maltooligosyltrehalose trehalohydrolase: treZ (C4901_06060).

[Leucine biosynthesis, 2-oxoisovalerate => 2-oxoisocaproate (module M00432, complete in this genome)]
1) 3-Methyl-2-oxobutanoic acid + Acetyl-CoA <=> alpha-Isopropylmalate. alpha-Isopropylmalate + CoA <=> Acetyl-CoA + 3-Methyl-2-oxobutanoic acid + H2O (R01213, EC 2.3.3.13). Catalysed by 2-isopropylmalate synthase: C4901_12690, leuA (C4901_13925).
2) alpha-Isopropylmalate <=> (2R,3S)-3-Isopropylmalate. alpha-Isopropylmalate <=> 2-Isopropylmaleate + H2O (R03968, EC 4.2.1.33). Catalysed by 3-isopropylmalate/(R)-2-methylmalate dehydratase large subunit: leuC (C4901_08440); 3-isopropylmalate/(R)-2-methylmalate dehydratase small subunit: leuD (C4901_08445). Then: (2R,3S)-3-Isopropylmalate <=> 2-Isopropylmaleate + H2O (R04001, EC 4.2.1.33). Catalysed by 3-isopropylmalate/(R)-2-methylmalate dehydratase large subunit: leuC; 3-isopropylmalate/(R)-2-methylmalate dehydratase small subunit: leuD.
3) (2R,3S)-3-Isopropylmalate => 4-Methyl-2-oxopentanoate. (2R,3S)-3-Isopropylmalate + NAD+ <=> (2S)-2-Isopropyl-3-oxosuccinate + NADH + H+ (R04426, EC 1.1.1.85). Catalysed by 3-isopropylmalate dehydrogenase: leuB (C4901_08450). Then: 4-Methyl-2-oxopentanoate + CO2 <=> (2S)-2-Isopropyl-3-oxosuccinate (R01652). Non-enzymatic.

[Ubiquinone biosynthesis, prokaryotes, chorismate (+ polyprenyl-PP) => ubiquinol (module M00117, partly present)]
1) Chorismate <=> 4-Hydroxybenzoate. 4-Hydroxybenzoate + Pyruvate <=> Chorismate (R01302, EC 4.1.3.40). Catalysed by chorismate lyase / 3-hydroxybenzoate synthase: C4901_07725.
2) 4-Hydroxybenzoate + all-trans-Polyprenyl diphosphate <=> 4-Hydroxy-3-polyprenylbenzoate. all-trans-Polyprenyl diphosphate + 4-Hydroxybenzoate <=> 4-Hydroxy-3-polyprenylbenzoate + Diphosphate (R05000, EC 2.5.1.39). Catalysed by 4-hydroxybenzoate polyprenyltransferase: ubiA (C4901_16025).
3) 4-Hydroxy-3-polyprenylbenzoate <=> 2-Polyprenylphenol. 2-Polyprenylphenol + CO2 <=> 4-Hydroxy-3-polyprenylbenzoate (R04985, EC 4.1.1.98). Catalysed by 4-hydroxy-3-polyprenylbenzoate decarboxylase: C4901_01330.
4) 2-Polyprenylphenol <=> 2-Polyprenyl-6-hydroxyphenol. 2-Polyprenylphenol + NADPH + H+ + Oxygen <=> 2-Polyprenyl-6-hydroxyphenol + NADP+ + H2O (R08768, EC 1.14.13.240). Catalysed by 2-polyprenylphenol 6-hydroxylase: C4901_01635.
5) 2-Polyprenyl-6-hydroxyphenol <=> 2-Polyprenyl-6-methoxyphenol. 2-Polyprenyl-6-hydroxyphenol + S-Adenosyl-L-methionine <=> 2-Polyprenyl-6-methoxyphenol + S-Adenosyl-L-homocysteine (R08769, EC 2.1.1.222). Catalysed by 2-polyprenyl-6-hydroxyphenyl methylase / 3-demethylubiquinone-9 3-methyltransferase: C4901_04735.
6) 2-Polyprenyl-6-methoxyphenol <=> 2-Methoxy-6-all-trans-polyprenyl-1,4-benzoquinol. 2-Polyprenyl-6-methoxyphenol + Oxygen <=> 2-Methoxy-6-all-trans-polyprenyl-1,4-benzoquinol + H2O (R12658, EC 1.14.13.-). Catalysed by 2-octaprenyl-6-methoxyphenol hydroxylase: C4901_01640.
7) 2-Methoxy-6-all-trans-polyprenyl-1,4-benzoquinol <=> 5-Methoxy-2-methyl-3-(all-trans-polyprenyl)benzene-1,4-diol. S-Adenosyl-L-methionine + 2-Methoxy-6-all-trans-polyprenyl-1,4-benzoquinol <=> S-Adenosyl-L-homocysteine + 5-Methoxy-2-methyl-3-(all-trans-polyprenyl)benzene-1,4-diol (R09737, EC 2.1.1.201). Catalysed by demethylmenaquinone methyltransferase / 2-methoxy-6-polyprenyl-1,4-benzoquinol methylase: C4901_00910.
8) 5-Methoxy-2-methyl-3-(all-trans-polyprenyl)benzene-1,4-diol <=> 3-Demethylubiquinol. 5-Methoxy-2-methyl-3-(all-trans-polyprenyl)benzene-1,4-diol + Reduced acceptor + Oxygen <=> 3-Demethylubiquinol + Acceptor + H2O (R12067, EC 1.14.99.60). Catalysed by 3-demethoxyubiquinol 3-hydroxylase: C4901_14365.
9) 3-Demethylubiquinol <=> Ubiquinol. S-Adenosyl-L-methionine + 3-Demethylubiquinol <=> S-Adenosyl-L-homocysteine + Ubiquinol (R12657, EC 2.1.1.64). Catalysed by 2-polyprenyl-6-hydroxyphenyl methylase / 3-demethylubiquinone-9 3-methyltransferase: C4901_04735.

[Riboflavin biosynthesis, plants and bacteria, GTP => riboflavin/FMN/FAD (module M00125, partly present)]
1) GTP <=> 2,5-Diamino-6-(5-phospho-D-ribosylamino)pyrimidin-4(3H)-one. GTP + 4 H2O <=> Formate + 2,5-Diamino-6-(5-phospho-D-ribosylamino)pyrimidin-4(3H)-one + 2 Orthophosphate (R00425, EC 3.5.4.25). Catalysed by 3,4-dihydroxy 2-butanone 4-phosphate synthase / GTP cyclohydrolase II: ribB (C4901_11325).
2) 2,5-Diamino-6-(5-phospho-D-ribosylamino)pyrimidin-4(3H)-one <=> 5-Amino-6-(5'-phosphoribosylamino)uracil. 2,5-Diamino-6-(5-phospho-D-ribosylamino)pyrimidin-4(3H)-one + H2O <=> 5-Amino-6-(5'-phosphoribosylamino)uracil + Ammonia (R03459, EC 3.5.4.26). Catalysed by diaminohydroxyphosphoribosylaminopyrimidine deaminase / 5-amino-6-(5-phosphoribosylamino)uracil reductase: ribD (C4901_11345).
3) 5-Amino-6-(5'-phosphoribosylamino)uracil <=> 5-Amino-6-(5'-phospho-D-ribitylamino)uracil. 5-Amino-6-(5'-phospho-D-ribitylamino)uracil + NADP+ <=> 5-Amino-6-(5'-phosphoribosylamino)uracil + NADPH + H+ (R03458, EC 1.1.1.193). Catalysed by diaminohydroxyphosphoribosylaminopyrimidine deaminase / 5-amino-6-(5-phosphoribosylamino)uracil reductase: ribD.
4) 5-Amino-6-(5'-phospho-D-ribitylamino)uracil <=> 5-Amino-6-(1-D-ribitylamino)uracil. Reaction R07280. No gene is listed for this step.
5) New starting compound: D-Ribulose 5-phosphate <=> L-3,4-Dihydroxybutan-2-one 4-phosphate. D-Ribulose 5-phosphate <=> L-3,4-Dihydroxybutan-2-one 4-phosphate + Formate (R07281, EC 4.1.99.12). Catalysed by 3,4-dihydroxy 2-butanone 4-phosphate synthase / GTP cyclohydrolase II: ribB.
6) 5-Amino-6-(1-D-ribitylamino)uracil + L-3,4-Dihydroxybutan-2-one 4-phosphate <=> 6,7-Dimethyl-8-(D-ribityl)lumazine. 5-Amino-6-(1-D-ribitylamino)uracil + L-3,4-Dihydroxybutan-2-one 4-phosphate <=> 6,7-Dimethyl-8-(D-ribityl)lumazine + 2 H2O + Orthophosphate (R04457, EC 2.5.1.78). Catalysed by 6,7-dimethyl-8-ribityllumazine synthase: C4901_11320.
7) 6,7-Dimethyl-8-(D-ribityl)lumazine <=> Riboflavin. 2 6,7-Dimethyl-8-(D-ribityl)lumazine <=> Riboflavin + 5-Amino-6-(1-D-ribitylamino)uracil (R00066, EC 2.5.1.9). Catalysed by riboflavin synthase: C4901_11340.
8) Riboflavin <=> FMN. ATP + Riboflavin <=> ADP + FMN (R00549, EC 2.7.1.26). Catalysed by riboflavin kinase / FMN adenylyltransferase: C4901_05155.
9) FMN <=> FAD. ATP + FMN <=> Diphosphate + FAD (R00161, EC 2.7.7.2). Catalysed by riboflavin kinase / FMN adenylyltransferase: C4901_05155.

[C5 isoprenoid biosynthesis, non-mevalonate pathway (module M00096, partly present)]
1) D-Glyceraldehyde 3-phosphate + Pyruvate <=> 1-Deoxy-D-xylulose 5-phosphate. Pyruvate + D-Glyceraldehyde 3-phosphate <=> 1-Deoxy-D-xylulose 5-phosphate + CO2 (R05636, EC 2.2.1.7). Catalysed by 1-deoxy-D-xylulose-5-phosphate synthase: C4901_04305.
2) 1-Deoxy-D-xylulose 5-phosphate <=> 2-C-Methyl-D-erythritol 4-phosphate. 2-C-Methyl-D-erythritol 4-phosphate + NADP+ <=> 1-Deoxy-D-xylulose 5-phosphate + NADPH + H+ (R05688, EC 1.1.1.267). Catalysed by 1-deoxy-D-xylulose-5-phosphate reductoisomerase: C4901_10405.
3) 2-C-Methyl-D-erythritol 4-phosphate <=> 4-(Cytidine 5'-diphospho)-2-C-methyl-D-erythritol. 2-C-Methyl-D-erythritol 4-phosphate + CTP <=> 4-(Cytidine 5'-diphospho)-2-C-methyl-D-erythritol + Diphosphate (R05633, EC 2.7.7.60). Catalysed by 2-C-methyl-D-erythritol 4-phosphate cytidylyltransferase: C4901_11910.
4) 4-(Cytidine 5'-diphospho)-2-C-methyl-D-erythritol <=> 2-Phospho-4-(cytidine 5'-diphospho)-2-C-methyl-D-erythritol. 4-(Cytidine 5'-diphospho)-2-C-methyl-D-erythritol + ATP <=> 2-Phospho-4-(cytidine 5'-diphospho)-2-C-methyl-D-erythritol + ADP (R05634, EC 2.7.1.148). Catalysed by 4-diphosphocytidyl-2-C-methyl-D-erythritol kinase: C4901_02410.
5) 2-Phospho-4-(cytidine 5'-diphospho)-2-C-methyl-D-erythritol <=> 2-C-Methyl-D-erythritol 2,4-cyclodiphosphate. 2-Phospho-4-(cytidine 5'-diphospho)-2-C-methyl-D-erythritol <=> 2-C-Methyl-D-erythritol 2,4-cyclodiphosphate + CMP (R05637, EC 4.6.1.12). Catalysed by 2-C-methyl-D-erythritol 2,4-cyclodiphosphate synthase: C4901_11905.
6) 2-C-Methyl-D-erythritol 2,4-cyclodiphosphate <=> 1-Hydroxy-2-methyl-2-butenyl 4-diphosphate. 2-C-Methyl-D-erythritol 2,4-cyclodiphosphate + 2 Reduced ferredoxin <=> 1-Hydroxy-2-methyl-2-butenyl 4-diphosphate + H2O + 2 Oxidized ferredoxin (R08689, EC 1.17.7.1). Catalysed by (E)-4-hydroxy-3-methylbut-2-enyl-diphosphate synthase: C4901_10805. Alternatively: 1-Hydroxy-2-methyl-2-butenyl 4-diphosphate + H2O + Oxidized flavodoxin <=> 2-C-Methyl-D-erythritol 2,4-cyclodiphosphate + Reduced flavodoxin (R10859, EC 1.17.7.3). Catalysed by (E)-4-hydroxy-3-methylbut-2-enyl-diphosphate synthase: C4901_10805.
7) 1-Hydroxy-2-methyl-2-butenyl 4-diphosphate <=> Isopentenyl diphosphate. 1-Hydroxy-2-methyl-2-butenyl 4-diphosphate + 2 Reduced ferredoxin + 2 H+ <=> Isopentenyl diphosphate + 2 Oxidized ferredoxin + H2O (R05884, EC 1.17.7.4). Catalysed by 4-hydroxy-3-methylbut-2-en-1-yl diphosphate reductase: C4901_05175, C4901_05355.
8) Isopentenyl diphosphate <=> Dimethylallyl diphosphate. Reaction R01123. No gene is listed for this step.

[Ubiquinone biosynthesis, O2-independent, prokaryotes, chorismate (+ polyprenyl-PP) => ubiquinol (module M00989, partly present)]
1) Chorismate <=> 4-Hydroxybenzoate. Reaction R01302 (C4901_07725), as in step 1 of module M00117.
2) 4-Hydroxybenzoate + all-trans-Polyprenyl diphosphate <=> 4-Hydroxy-3-polyprenylbenzoate. Reaction R05000 (ubiA), as in step 2 of module M00117.
3) 4-Hydroxy-3-polyprenylbenzoate <=> 2-Polyprenylphenol. Reaction R04985 (C4901_01330), as in step 3 of module M00117.
4) 2-Polyprenylphenol <=> 2-Polyprenyl-6-hydroxyphenol. 2-Polyprenylphenol + Prephenate + Acceptor <=> 2-Polyprenyl-6-hydroxyphenol + Phenylpyruvate + CO2 + Reduced acceptor (R13439, EC 1.97.1.15). Catalysed by 2-(all-trans-polyprenyl)phenol 6-hydroxylase (prephenate) UbiU: C4901_01295; 2-(all-trans-polyprenyl)phenol 6-hydroxylase (prephenate) UbiV: C4901_01300.
5) 2-Polyprenyl-6-hydroxyphenol <=> 2-Polyprenyl-6-methoxyphenol. Reaction R08769 (C4901_04735), as in step 5 of module M00117.
6) 2-Polyprenyl-6-methoxyphenol <=> 2-Methoxy-6-all-trans-polyprenyl-1,4-benzoquinol. 2-Polyprenyl-6-methoxyphenol + Prephenate + Acceptor <=> 2-Methoxy-6-all-trans-polyprenyl-1,4-benzoquinol + Phenylpyruvate + CO2 + Reduced acceptor (R13440, EC 1.97.1.15). Catalysed by 2-(all-trans-polyprenyl)phenol 6-hydroxylase (prephenate) UbiU: C4901_01295; 2-(all-trans-polyprenyl)phenol 6-hydroxylase (prephenate) UbiV: C4901_01300.
7) 2-Methoxy-6-all-trans-polyprenyl-1,4-benzoquinol <=> 5-Methoxy-2-methyl-3-(all-trans-polyprenyl)benzene-1,4-diol. Reaction R09737 (C4901_00910), as in step 7 of module M00117.
8) 5-Methoxy-2-methyl-3-(all-trans-polyprenyl)benzene-1,4-diol <=> 3-Demethylubiquinol. 5-Methoxy-2-methyl-3-(all-trans-polyprenyl)benzene-1,4-diol + Prephenate + Acceptor <=> 3-Demethylubiquinol + Phenylpyruvate + CO2 + Reduced acceptor (R13441, EC 1.97.1.15). Catalysed by 2-(all-trans-polyprenyl)phenol 6-hydroxylase (prephenate) UbiU: C4901_01295; 2-(all-trans-polyprenyl)phenol 6-hydroxylase (prephenate) UbiV: C4901_01300.
9) 3-Demethylubiquinol <=> Ubiquinol. Reaction R12657 (C4901_04735), as in step 9 of module M00117.

[Lysine biosynthesis, DAP aminotransferase pathway, aspartate => lysine (module M00527, partly present)]
1) L-Aspartate <=> 4-Phospho-L-aspartate. Reaction R00480 (C4901_11280), as in step 1 of module M00018.
2) 4-Phospho-L-aspartate <=> L-Aspartate 4-semialdehyde. Reaction R02291 (C4901_08455), as in step 2 of module M00018.
3) L-Aspartate 4-semialdehyde <=> (2S,4S)-4-Hydroxy-2,3,4,5-tetrahydrodipicolinate. L-Aspartate 4-semialdehyde + Pyruvate <=> (2S,4S)-4-Hydroxy-2,3,4,5-tetrahydrodipicolinate + H2O (R10147, EC 4.3.3.7). Catalysed by 4-hydroxy-tetrahydrodipicolinate synthase: C4901_03765.
4) (2S,4S)-4-Hydroxy-2,3,4,5-tetrahydrodipicolinate <=> 2,3,4,5-Tetrahydrodipicolinate. 2,3,4,5-Tetrahydrodipicolinate + NAD+ + H2O <=> (2S,4S)-4-Hydroxy-2,3,4,5-tetrahydrodipicolinate + NADH + H+ (R04198, EC 1.17.1.8). Catalysed by 4-hydroxy-tetrahydrodipicolinate reductase: C4901_04495. Alternatively: 2,3,4,5-Tetrahydrodipicolinate + NADP+ + H2O <=> (2S,4S)-4-Hydroxy-2,3,4,5-tetrahydrodipicolinate + NADPH + H+ (R04199, EC 1.17.1.8). Catalysed by 4-hydroxy-tetrahydrodipicolinate reductase: C4901_04495.
5) 2,3,4,5-Tetrahydrodipicolinate <=> LL-2,6-Diaminoheptanedioate. Reaction R07613. No gene is listed for this step.
6) LL-2,6-Diaminoheptanedioate <=> meso-2,6-Diaminoheptanedioate (R02735, EC 5.1.1.7). Catalysed by diaminopimelate epimerase: C4901_02305.
7) meso-2,6-Diaminoheptanedioate <=> L-Lysine. meso-2,6-Diaminoheptanedioate <=> L-Lysine + CO2 (R00451, EC 4.1.1.20). Catalysed by diaminopimelate decarboxylase: lysA (C4901_02300).

[Ornithine-ammonia cycle (module M00978, partly present)]
1) Ammonia <=> L-Glutamine. ATP + L-Glutamate + Ammonia <=> ADP + Orthophosphate + L-Glutamine (R00253, EC 6.3.1.2). Catalysed by glutamine synthetase: glnA (C4901_01205), glnT (C4901_06435).
2) L-Glutamine <=> Carbamoyl phosphate. 2 ATP + L-Glutamine + HCO3- + H2O <=> 2 ADP + Orthophosphate + L-Glutamate + Carbamoyl phosphate (R00575, EC 6.3.5.5). Catalysed by carbamoyl-phosphate synthase large subunit: carB (C4901_04505); carbamoyl-phosphate synthase small subunit: C4901_04500.
3) Carbamoyl phosphate <=> L-Citrulline. Carbamoyl phosphate + L-Ornithine <=> Orthophosphate + L-Citrulline (R01398, EC 2.1.3.3). Catalysed by ornithine carbamoyltransferase: argF (C4901_03830).
4) L-Citrulline <=> N-(L-Arginino)succinate. ATP + L-Citrulline + L-Aspartate <=> AMP + Diphosphate + N-(L-Arginino)succinate (R01954, EC 6.3.4.5). Catalysed by argininosuccinate synthase: C4901_03860.
5) N-(L-Arginino)succinate <=> L-Arginine. N-(L-Arginino)succinate <=> Fumarate + L-Arginine (R01086, EC 4.3.2.1). Catalysed by argininosuccinate lyase: argH (C4901_02220).
6) L-Arginine <=> CO2 + Ammonia. Reaction R13308. No gene is listed for this step.

[Glyoxylate cycle (module M00012, partly present)]
1) Acetyl-CoA + Oxaloacetate <=> Citrate. Citrate + CoA <=> Acetyl-CoA + H2O + Oxaloacetate (R00351, EC 2.3.3.1). Catalysed by citrate synthase: gltA (C4901_08100).
2) Citrate <=> cis-Aconitate. Citrate <=> cis-Aconitate + H2O (R01325, EC 4.2.1.3). Catalysed by aconitate hydratase A / 2-methylisocitrate dehydratase: C4901_14230.
3) cis-Aconitate <=> Isocitrate. Isocitrate <=> cis-Aconitate + H2O (R01900, EC 4.2.1.3). Catalysed by aconitate hydratase A / 2-methylisocitrate dehydratase: C4901_14230.
4) Isocitrate <=> Glyoxylate. Reaction R00479. No gene is listed for this step.
5) Acetyl-CoA + Glyoxylate => (S)-Malate. Reaction R00472 or R00473 then R10612. No gene is listed for this step.
6) (S)-Malate <=> Oxaloacetate. (S)-Malate + NAD+ <=> Oxaloacetate + NADH + H+ (R00342, EC 1.1.1.37). Catalysed by malate dehydrogenase: C4901_03575.

[Pantothenate biosynthesis, valine/L-aspartate => pantothenate (module M00119, partly present)]
1) L-Valine <=> 3-Methyl-2-oxobutanoic acid. Reaction R01214 (C4901_00405), as in step 5 of module M00019.
2) 3-Methyl-2-oxobutanoic acid <=> 2-Dehydropantoate. 5,10-Methylenetetrahydrofolate + 3-Methyl-2-oxobutanoic acid + H2O <=> Tetrahydrofolate + 2-Dehydropantoate (R01226, EC 2.1.2.11). Catalysed by 3-methyl-2-oxobutanoate hydroxymethyltransferase: panB (C4901_11725).
3) 2-Dehydropantoate <=> (R)-Pantoate. Reaction R02472. No gene is listed for this step.
4) New starting compound: L-Aspartate <=> beta-Alanine. L-Aspartate <=> beta-Alanine + CO2 (R00489, EC 4.1.1.11). Catalysed by aspartate 1-decarboxylase: C4901_11715.
5) (R)-Pantoate + beta-Alanine <=> Pantothenate. ATP + (R)-Pantoate + beta-Alanine <=> AMP + Diphosphate + Pantothenate (R02473, EC 6.3.2.1). Catalysed by pantoate--beta-alanine ligase: C4901_11720.

[C10-C20 isoprenoid biosynthesis, bacteria (module M00364, partly present)]
1) Dimethylallyl diphosphate + Isopentenyl diphosphate <=> Geranyl diphosphate. Dimethylallyl diphosphate + Isopentenyl diphosphate <=> Diphosphate + Geranyl diphosphate (R01658, EC 2.5.1.1). Catalysed by farnesyl diphosphate synthase: C4901_04310.
2) Geranyl diphosphate + Isopentenyl diphosphate <=> trans,trans-Farnesyl diphosphate. Geranyl diphosphate + Isopentenyl diphosphate <=> Diphosphate + trans,trans-Farnesyl diphosphate (R02003, EC 2.5.1.10). Catalysed by farnesyl diphosphate synthase: C4901_04310.
3) trans,trans-Farnesyl diphosphate + Isopentenyl diphosphate <=> Geranylgeranyl diphosphate. Reaction R02061. No gene is listed for this step.

[Further reactions]
* trans,trans-Farnesyl diphosphate <=> Presqualene diphosphate. 2 trans,trans-Farnesyl diphosphate <=> Diphosphate + Presqualene diphosphate (R00702, EC 2.5.1.96). Catalysed by 4,4'-diapophytoene synthase: C4901_05410.
* Acetyl-CoA <=> Acetoacetyl-CoA. 2 Acetyl-CoA <=> CoA + Acetoacetyl-CoA (R00238, EC 2.3.1.9). Catalysed by acetyl-CoA C-acetyltransferase: C4901_16800.
* D-Ribulose 1,5-bisphosphate <=> 2-Phosphoglycolate + 3-Phospho-D-glycerate. D-Ribulose 1,5-bisphosphate + Oxygen <=> 3-Phospho-D-glycerate + 2-Phosphoglycolate (R03140, EC 4.1.1.39). Catalysed by ribulose-bisphosphate carboxylase large chain: rbcL (C4901_10120), C4901_11980; ribulose-bisphosphate carboxylase small chain: C4901_10115, C4901_12400.
* 2-Phosphoglycolate <=> Glycolate. 2-Phosphoglycolate + H2O <=> Glycolate + Orthophosphate (R01334, EC 3.1.3.18). Catalysed by phosphoglycolate phosphatase: C4901_09505, C4901_14400.
* Glycolate + Oxygen <=> Glyoxylate + Hydrogen peroxide (R00475, EC 1.1.3.15). Catalysed by glycolate dehydrogenase FAD-linked subunit: C4901_02690; glycolate dehydrogenase FAD-binding subunit: C4901_02695; glycolate dehydrogenase iron-sulfur subunit: C4901_02700, C4901_14360.
* Glycine <=> L-Serine. 5,10-Methylenetetrahydrofolate + Glycine + H2O <=> Tetrahydrofolate + L-Serine (R00945, EC 2.1.2.1). Catalysed by glycine hydroxymethyltransferase: glyA (C4901_11355).
* Glycine <=> Ammonia. Glycine + Tetrahydrofolate + NAD+ <=> 5,10-Methylenetetrahydrofolate + Ammonia + CO2 + NADH + H+ (R01221, EC 1.4.1.27). Catalysed by glycine cleavage system P protein (glycine dehydrogenase) subunit 1: C4901_15920; glycine cleavage system P protein (glycine dehydrogenase) subunit 2: C4901_15910; dihydrolipoyl dehydrogenase: C4901_02900, C4901_03855, C4901_06830; glycine cleavage system T protein (aminomethyltransferase): gcvT (C4901_15930); glycine cleavage system H protein: C4901_03785, C4901_12940, C4901_12950.
* Demethylmenaquinol <=> Menaquinol. Demethylmenaquinol + S-Adenosyl-L-methionine <=> Menaquinol + S-Adenosyl-L-homocysteine (R09736, EC 2.1.1.163). Catalysed by demethylmenaquinone methyltransferase / 2-methoxy-6-polyprenyl-1,4-benzoquinol methylase: C4901_00910.
* D-Fructose 6-phosphate <=> D-Mannose 6-phosphate. D-Mannose 6-phosphate <=> D-Fructose 6-phosphate (R00772, EC 5.3.1.8). Catalysed by mannose-1-phosphate guanylyltransferase / mannose-6-phosphate isomerase: C4901_12020.
* D-Mannose 6-phosphate <=> D-Mannose 1-phosphate (R01818, EC 5.4.2.8). Catalysed by phosphomannomutase / phosphoglucomutase: C4901_04005.
* D-Mannose 1-phosphate <=> GDP-mannose. GTP + D-Mannose 1-phosphate <=> Diphosphate + GDP-mannose (R00885, EC 2.7.7.13). Catalysed by mannose-1-phosphate guanylyltransferase / mannose-6-phosphate isomerase: C4901_12020.
* Anthraniloyl-CoA <=> 2-Methylquinolin-4-ol. Anthraniloyl-CoA + 2 Malonyl-CoA <=> 2-Methylquinolin-4-ol + 3 CO2 + 3 CoA (R12049, EC 2.3.1.-). Catalysed by acyl carrier protein: C4901_04145, C4901_07735, C4901_08840.
* Indoleglycerol phosphate <=> Indole. Indoleglycerol phosphate <=> Indole + D-Glyceraldehyde 3-phosphate (R02340, EC 4.2.1.20). Catalysed by tryptophan synthase alpha chain: C4901_12805; tryptophan synthase beta chain: trpB.
* L-Methionine <=> S-Adenosyl-L-methionine. Orthophosphate + Diphosphate + S-Adenosyl-L-methionine <=> ATP + L-Methionine + H2O (R00177, EC 2.5.1.6). Catalysed by S-adenosylmethionine synthetase: C4901_00775.
* L-Serine <=> O-Acetyl-L-serine. L-Serine + Acetyl-CoA <=> O-Acetyl-L-serine + CoA (R00586, EC 2.3.1.30). Catalysed by serine O-acetyltransferase: cysE (C4901_10870).
* dTDP-4-dehydro-beta-L-rhamnose <=> dTDP-L-rhamnose. dTDP-L-rhamnose + NADP+ <=> dTDP-4-dehydro-beta-L-rhamnose + NADPH + H+ (R02777, EC 1.1.1.133). Catalysed by dTDP-4-dehydrorhamnose reductase: rfbD (C4901_10925).
* Chorismate <=> Prephenate (R01715, EC 5.4.99.5). Catalysed by chorismate mutase / prephenate dehydratase: C4901_12080.
* Prephenate <=> Phenylpyruvate. Prephenate <=> Phenylpyruvate + H2O + CO2 (R01373, EC 4.2.1.51). Catalysed by chorismate mutase / prephenate dehydratase: C4901_12080.
* Phenylpyruvate <=> L-Phenylalanine. L-Phenylalanine + 2-Oxoglutarate <=> Phenylpyruvate + L-Glutamate (R00694, EC 2.6.1.1, 2.6.1.9). Catalysed by aspartate aminotransferase: C4901_05540; histidinol-phosphate aminotransferase: C4901_03145, C4901_12075.
* L-Arogenate <=> L-Phenylalanine. L-Arogenate <=> L-Phenylalanine + H2O + CO2 (R00691, EC 4.2.1.51). Catalysed by chorismate mutase / prephenate dehydratase: C4901_12080.
* Presqualene diphosphate <=> 4,4'-Diapophytoene. Presqualene diphosphate <=> 4,4'-Diapophytoene + Diphosphate (R09793, EC 2.5.1.96). Catalysed by 4,4'-diapophytoene synthase: C4901_05410.
